186192.0 (lanl/friendlyNets): superpathway of chorismate metabolism
Organism: Marinithermus hydrothermalis
4 reactions and 2 genes.
The model file names no subsystems; reactions are grouped by the subsystem or pathway that their identifiers have in BiGG, VMH, KEGG or MetaCyc, so a group may be only a fragment of its pathway.

reaction | equation | compartment | EC | gene rule | PMID
GTP 7,8-8,9-dihydrolase | H2O + GTP → Formate + H+ + 7,8-Dihydroneopterin 3'-triphosphate | cytosol | 3.5.4.16 | AEB11480.1 | -
1,4-dihydroxy-2-naphthoate octaprenyltransferase | 1-4-Dihydroxy-2-naphthoate + Farnesylfarnesylgeraniol → CO2 + PPi + 2-Demethylmenaquinol 8 | cytosol | 2.5.1.74 | - | -
S-adenosylmethione:2-demthylmenaquinole methyltransferase (menaquinone 8) | S-Adenosyl-L-methionine + 2-Demethylmenaquinol 8 ⇌ S-Adenosyl-homocysteine + H+ + Menaquinol 8 | cytosol | 2.1.1.163 | AEB10968.1 | -
5-demethylubiquinone-8 methyltransferase | S-Adenosyl-L-methionine + 2-Octaprenyl-3-methyl-5-hydroxy-6-methoxy-1,4-benzoquinone → S-Adenosyl-homocysteine + H+ + Ubiquinol-8 | cytosol | 2.1.1.64 | - | -

Genes: AEB11480.1, AEB10968.1